Cardiolipin Biosynthesis CL(8:0/15:0/i-16:0/18:2(9Z,11Z)) (SMP0311015)

Organism: Mus musculus
Category: Metabolite Pathway / Metabolic

Summary:
Cardiolipin (CL) is an important component of the inner mitochondrial membrane where it constitutes about 20% of the total lipid composition. It is essential for the optimal function of numerous enzymes that are involved in mitochondrial energy metabolism (Wikipedia). Cardiolipin biosynthesis occurs mainly in the mitochondria, but there also exists an alternative synthesis route for CDP-diacylglycerol that takes place in the endoplasmic reticulum. This second route may supplement this pathway. All membrane-localized enzymes are coloured dark green in the image. First, dihydroxyacetone phosphate (or glycerone phosphate) from glycolysis is used by the cytosolic enzyme glycerol-3-phosphate dehydrogenase [NAD(+)] to synthesize sn-glycerol 3-phosphate. Second, the mitochondrial outer membrane enzyme glycerol-3-phosphate acyltransferase esterifies an acyl-group to the sn-1 position of sn-glycerol 3-phosphate to form 1-acyl-sn-glycerol 3-phosphate (lysophosphatidic acid or LPA). Third, the enzyme 1-acyl-sn-glycerol-3-phosphate acyltransferase converts LPA into phosphatidic acid (PA or 1,2-diacyl-sn-glycerol 3-phosphate) by esterifying an acyl-group to the sn-2 position of the glycerol backbone. PA is then transferred to the inner mitochondrial membrane to continue cardiolipin synthesis. Fourth, magnesium-dependent phosphatidate cytidylyltransferase catalyzes the conversion of PA into CDP-diacylglycerol. Fifth, CDP-diacylglycerol--glycerol-3-phosphate 3-phosphatidyltransferase synthesizes phosphatidylglycerophosphate (PGP). Sixth, phosphatidylglycerophosphatase and protein-tyrosine phosphatase dephosphorylates PGP to form phosphatidylglycerol (PG). Last, cardiolipin synthase catalyzes the synthesis of cardiolipin by transferring a phosphatidyl group from a second CDP-diacylglycerol to PG. It requires a divalent metal cation cofactor.

Reactions among these elements:
1. Dihydroxyacetone phosphate + NADH => Glycerol 3-phosphate + NAD; catalysed by Glycerol-3-phosphate dehydrogenase [NAD(+)], cytoplasmic (Gpd1)
2. Octanoyl-CoA + Glycerol 3-phosphate => Coenzyme A + LysoPA(8:0/0:0); catalysed by Glycerol-3-phosphate acyltransferase (Gpam)
3. LysoPA(8:0/0:0) + Pentadecanoyl-CoA => Coenzyme A + PA(8:0/15:0); catalysed by 1-Acyl-sn-glycerol-3-phosphate acyltransferase epsilon

Proteins:
Glycerol-3-phosphate dehydrogenase [NAD(+)], cytoplasmic (Gpd1, P13707); Glycerol-3-phosphate dehydrogenase [NAD(+)], cytoplasmic (Gpd1, Q5DTS5); 1-Acyl-sn-glycerol-3-phosphate acyltransferase epsilon (Agpat5, Q9D1E8); 1-acyl-sn-glycerol-3-phosphate acyltransferase epsilon (Agpat5, Q8CGN6); Phosphatidate cytidylyltransferase 2 (Cds2, Q99L43); Phosphatidate cytidylyltransferase 2 (Cds2, Q6NSU1); CDP-diacylglycerol--glycerol-3-phosphate 3-phosphatidyltransferase, mitochondrial (Pgs1, Q8BHF7); CDP-diacylglycerol--glycerol-3-phosphate 3-phosphatidyltransferase, mitochondrial (Pgs1, Q8R4R7); Phosphatidylglycerophosphatase and protein-tyrosine phosphatase 1 (Ptpmt1, Q66GT5); Phosphatidylglycerophosphatase and protein-tyrosine phosphatase 1 (Ptpmt1, Q9D622); Glycerol-3-phosphate acyltransferase; Cardiolipin synthase

Genes in the diagram:
Gpam, Crls1

Metabolites:
CDP-DG(i-16:0/18:2(9Z,11Z)); Coenzyme A; Cytidine monophosphate; Cytidine triphosphate; Dihydroxyacetone phosphate; Glycerol 3-phosphate; Hydrogen Ion; LysoPA(8:0/0:0); NAD; NADH; Octanoyl-CoA; PA(8:0/15:0); Pentadecanoyl-CoA; PG(16:0/16:0); Phosphate; Pyrophosphate; Water

References:
PMID 3027100, PMID 3755721, PMID 3015943, PMID 1721057, PMID 16682971, PMID 16141072